bin21.fa_assembly.RAST.mdl (vicru93/Community-scale-metabolic-modelling-in-AD): Fructose and mannose metabolism
Organism: an organism or community that the file does not name
6 reactions and 14 genes.
The model file names no subsystems; reactions are grouped by the subsystem or pathway that their identifiers have in BiGG, VMH, KEGG or MetaCyc, so a group may be only a fragment of its pathway.

1. ATP:D-fructose-1-phosphate 6-phosphotransferase, EC 2.7.1.56
   ATP + D-fructose-1-phosphate -> ADP + H+ + D-fructose-1,6-bisphosphate  (cytosol)
   Genes: bin21.fa_assembly.RAST.CDS.392_mRNA and bin21.fa_assembly.RAST.CDS.1237 and bin21.fa_assembly.RAST.CDS.392 and bin21.fa_assembly.RAST.CDS.1237_mRNA
   Rhea 14214, 14216; KEGG R02071; MetaNetX MNXR99652, MNXR139082

2. D-Fructose 1-phosphate D-glyceraldehyde-3-phosphate-lyase, EC 4.1.2.13
   D-fructose-1-phosphate <-> Glycerone-phosphate + D-Glyceraldehyde  (cytosol)
   Genes: bin21.fa_assembly.RAST.CDS.568 and bin21.fa_assembly.RAST.CDS.568_mRNA
   Rhea 30852, 30854; KEGG R02568; MetaNetX MNXR99460, MNXR140842

3. D-Glucitol:NAD+ 2-oxidoreductase, EC 1.1.1.14, 1.1.1.15
   NAD + Sorbitol <-> NADH + H+ + D-Fructose  (cytosol)
   Genes: bin21.fa_assembly.RAST.CDS.1695_mRNA and bin21.fa_assembly.RAST.CDS.1695
   KEGG R00875; MetaNetX MNXR138822

4. D-Mannose 6-phosphate 1,6-phosphomutase, EC 5.4.2.8
   D-mannose-6-phosphate <-> D-Mannose1-phosphate  (cytosol)
   Genes: bin21.fa_assembly.RAST.CDS.95_mRNA and bin21.fa_assembly.RAST.CDS.1712 and bin21.fa_assembly.RAST.CDS.95 and bin21.fa_assembly.RAST.CDS.1712_mRNA
   Rhea 11143; KEGG R01818; MetaNetX MNXR101729, MNXR138640

5. GTP:alpha-D-mannose-1-phosphate guanylyltransferase, EC 2.7.7.13
   GTP + D-Mannose1-phosphate -> PPi + GDP-mannose  (cytosol)
   Genes: bin21.fa_assembly.RAST.CDS.1211 and bin21.fa_assembly.RAST.CDS.1211_mRNA
   Rhea 15232; KEGG R00885; MetaNetX MNXR101375, MNXR138572

6. GDP:D-mannose-1-phosphate guanylyltransferase, EC 2.7.7.22
   GDP + D-Mannose1-phosphate -> Phosphate + GDP-mannose  (cytosol)
   Genes: bin21.fa_assembly.RAST.CDS.1211 and bin21.fa_assembly.RAST.CDS.1211_mRNA
   Rhea 12908; KEGG R00883; MetaNetX MNXR101376, MNXR138573

Genes: bin21.fa_assembly.RAST.CDS.1211, bin21.fa_assembly.RAST.CDS.1211_mRNA, bin21.fa_assembly.RAST.CDS.392_mRNA, bin21.fa_assembly.RAST.CDS.1237, bin21.fa_assembly.RAST.CDS.392, bin21.fa_assembly.RAST.CDS.1237_mRNA, bin21.fa_assembly.RAST.CDS.568, bin21.fa_assembly.RAST.CDS.568_mRNA, bin21.fa_assembly.RAST.CDS.1695_mRNA, bin21.fa_assembly.RAST.CDS.1695, bin21.fa_assembly.RAST.CDS.95_mRNA, bin21.fa_assembly.RAST.CDS.1712, bin21.fa_assembly.RAST.CDS.95, bin21.fa_assembly.RAST.CDS.1712_mRNA